Phosphatidylethanolamine Biosynthesis PE(22:6(4Z,7Z,10Z,13Z,16Z,19Z)/16:0) (SMP0131694, PW133362)

Organism: Mus musculus
Category: Metabolite Pathway / Metabolic
Propagated by homology from PW016684

Summary:
Phosphatidylethanolamines (PE) are a class of phospholipids that incorporate a phosphoric acid headgroup into a diacylglycerol backbone. They are the second most abundant phospholipid in eukaryotic cell membranes, and contrary to phosphatidylcholine, it is concentrated with phosphatidylserine in the cell membrane's inner leaflet. In Homo sapiens, there exist two phosphatidylethanolamine biosynthesis pathways. In the visualization, all enzymes that are dark green in colour are membrane-localized. The first pathway synthesizes phosphatidylethanolamine from ethanolamine via the Kennedy pathway. First, the cytosol-localized enzyme choline/ethanolamine kinase catalyzes the conversion of choline into phosphocholine. Second, choline-phosphate cytidylyltransferase, localized to the endoplasmic reticulum membrane, catalyzes the conversion of phosphocholine to CDP-choline. Last, choline/ethanolaminephosphotransferase catalyzes phosphatidylcholine biosynthesis from CDP-choline. It requires either magnesium or manganese ions as cofactors. Phosphatidylethanolamine is also synthesized from phosphatidylserine at the mitochondrial inner membrane by phosphatidylserine decarboxylase. Phosphatidylserine, itself, is synthesized using a base-exchange reaction with phosphatidylcholine. This reaction is catalyzed by phosphatidylserine synthase which is located in the endoplasmic reticulum membrane.

Reactions among these elements:
1. Ethanolamine + Adenosine triphosphate => O-Phosphoethanolamine + Adenosine diphosphate + Hydrogen Ion; catalysed by Choline/ethanolamine kinase (Chka)
2. Cytidine triphosphate + O-Phosphoethanolamine => Pyrophosphate + CDP-ethanolamine; catalysed by Ethanolamine-phosphate cytidylyltransferase (Pcyt2)
3. CDP-ethanolamine + DG(22:6(4Z,7Z,10Z,13Z,16Z,19Z)/16:0/0:0) => Cytidine monophosphate + PE(22:6(4Z,7Z,10Z,13Z,16Z,19Z)/16:0); catalysed by Choline/ethanolaminephosphotransferase
4. PC(22:6(4Z,7Z,10Z,13Z,16Z,19Z)/16:0) + L-Serine => Choline + PS(22:6(4Z,7Z,10Z,13Z,16Z,19Z)/16:0); catalysed by Phosphatidylserine synthase
5. PS(22:6(4Z,7Z,10Z,13Z,16Z,19Z)/16:0) => PE(22:6(4Z,7Z,10Z,13Z,16Z,19Z)/16:0) + Carbon dioxide; catalysed by Phosphatidylserine decarboxylase

Proteins:
Ethanolamine-phosphate cytidylyltransferase (Pcyt2, Q922E4)

Metabolites:
Adenosine diphosphate; Adenosine triphosphate; Carbon dioxide; CDP-ethanolamine; Choline; Cytidine monophosphate; Cytidine triphosphate; DG(22:6(4Z,7Z,10Z,13Z,16Z,19Z)/16:0/0:0); Ethanolamine; Hydrogen Ion; L-Serine; O-Phosphoethanolamine; PC(22:6(4Z,7Z,10Z,13Z,16Z,19Z)/16:0); PE(22:6(4Z,7Z,10Z,13Z,16Z,19Z)/16:0); Phosphatidylcholine; PS(22:6(4Z,7Z,10Z,13Z,16Z,19Z)/16:0); Pyrophosphate

References:
PMID 9714798, PMID 10706593, PMID 19468303, PMID 15489334, PMID 21183079, PMID 9516423